One subsystem of AGORA2 Cutibacterium acnes HL053PA2, a genome-scale metabolic model of Cutibacterium acnes HL053PA2, version 2.01: 3 reactions and 3 genes.

1. 2-Isopentenyl-diphosphate:ATP delta2-isopentenyltransferase
   ATP + Dimethylallyl diphosphate + proton ⇌ Isopentenyladenosine-5-triphosphate + Diphosphate  (cytosol)
   Genes: HMPREF9565_RS06690 or WP_002517047.1

2. O-Acetyl-L-serine acetate-lyase (adding N6-substituted adenine)
   O-Acetyl-L-serine + trans-Zeatin ⇌ Acetate + proton + Lupinate  (cytosol)
   Genes: WP_032501335.1

3. 2-Isopentenyl-diphosphate:ADP delta2-isopentenyltransferase
   ADP + Dimethylallyl diphosphate + proton ⇌ Isopnetenyladenosine-5-diphosphate + Diphosphate  (cytosol)
   Genes: WP_002517047.1 or HMPREF9565_RS06690

Genes: HMPREF9565_RS06690, WP_002517047.1, WP_032501335.1

Subsystem: Zeatin biosynthesis